One subsystem of JX_bin_29_pep (JianfengLiu1/Biohydrogen_GEMs_iMeta), a genome-scale metabolic model of an organism or community that the file does not name: 3 reactions.
The model file names no subsystems; reactions are grouped by the subsystem or pathway that their identifiers have in BiGG, VMH, KEGG or MetaCyc, so a group may be only a fragment of its pathway.

1. 1,3-propanediol transporter via diffusion (extracellular to periplasm)
   1,3-Propanediol [extracellular space] <=> 1,3-Propanediol [periplasm]
   MetaNetX MNXR94692

2. Co transport via diffusion (extracellular to periplasm)
   Carbon monoxide [extracellular space] <=> Carbon monoxide [periplasm]
   Genes: none (spontaneous)
   MetaNetX MNXR96863

3. Cytosine transport in via diffusion
   5-Methylcytosine [extracellular space] <=> 5-Methylcytosine [periplasm]

Subsystem: Transport, Outer Membrane